superpathway of phospholipid biosynthesis I (bacteria) in Enterococcus sp. HSIEG1
Subsystem of 1316414.3 (emmamglass/PATHGENN), a genome-scale metabolic model of Enterococcus sp. HSIEG1. It holds 3 reactions.
The model file names no subsystems; reactions are grouped by the subsystem or pathway that their identifiers have in BiGG, VMH, KEGG or MetaCyc, so a group may be only a fragment of its pathway.

1. Acyl-Coa:Sn-Glycerol-3-Phosphate 1-O-Acyltransferase (rxn10204_c), EC 2.3.1.15
   Glycerol-3-phosphate + strcoa → 1-octadecanoyl-sn-glycerol 3-phosphate + CoA  (cytosol)

2. 1-Acylglycerolphosphate Acyltransferase (rxn37219_c), EC 2.3.1.51
   strcoa + 1-octadecanoyl-sn-glycerol 3-phosphate → CoA + (2R)-2,3-bis(octadecanoyloxy)propyl phosphate  (cytosol)

3. Cytidine Diphosphoglyceride Pyrophosphorylase (rxn36659_c), EC 2.7.7.41
   (2R)-2,3-bis(octadecanoyloxy)propyl phosphate + CTP → CDP-1,2-dioctadecanoylglycerol + PPi  (cytosol)